Path2Models BMID000000141958: Starch and sucrose metabolism
Organism: Lacinutrix sp. (strain 5H-3-7-4)
14 reactions and 18 genes.
The model assigns no subsystems; reactions are grouped by the KEGG pathway of their KEGG reaction, so a group may be only a fragment of its pathway. Arrows are two-way because the pipeline did not curate directions.

1. alpha-D-Glucose 6-phosphate ketol-isomerase, EC 5.3.1.9
   beta-D-fructofuranose 6-phosphate(2-) ⇌ alpha-D-glucose 6-phosphate(2-)  (intracellular)
   Genes: Lacal_0808 or MetaCyc_GHSZ_823_MONOMER

2. alpha-D-Glucose 1-phosphate 1,6-phosphomutase, EC 5.4.2.10, 5.4.2.2, 5.4.2.5, 5.4.2.6, 5.4.2.8
   alpha-D-glucose 6-phosphate(2-) ⇌ alpha-D-glucose 1-phosphate(2-)  (intracellular)
   Genes: MetaCyc_GHSZ_2027_MONOMER

3. ATP:alpha-D-glucose-1-phosphate adenylyltransferase, EC 2.7.7.27
   H(+) + ATP + alpha-D-glucose 1-phosphate(2-) ⇌ diphosphate(3-) + ADP-D-glucose  (intracellular)
   Genes: Lacal_2682 or MetaCyc_GHSZ_2727_MONOMER

4. ADP-glucose:1,4-alpha-D-glucan 4-alpha-D-glucosyltransferase, EC 2.4.1.21
   linear maltodextrin + ADP ⇌ ADP-D-glucose + linear maltodextrin  (intracellular)
   Genes: Lacal_0831 or Lacal_2683

5. 1,4-alpha-D-Glucan:1,4-alpha-D-glucan 6-alpha-D-(1,4-alpha-D-glucano)-transferase, EC 2.4.1.18
   linear maltodextrin ⇌ starch  (intracellular)
   Genes: Lacal_2681

6. 1,4-alpha-D-Glucan glucanohydrolase, EC 3.2.1.1
   starch ⇌ starch + H2O  (intracellular)
   Genes: Lacal_0668

7. 1,4-alpha-D-Glucan:1,4-alpha-D-glucan 4-alpha-D-glycosyltransferase, EC 2.4.1.25
   maltose ⇌ D-glucopyranose + linear maltodextrin  (intracellular)
   Genes: Lacal_0669 or Lacal_2680

8. Maltose:phosphate 1-beta-D-glucosyltransferase, EC 2.4.1.8
   maltose + phosphate ⇌ D-glucopyranose + beta-D-glucose 1-phosphate(2-)  (intracellular)
   Genes: Lacal_0671

9. beta-D-Glucose 1-phosphate 1,6-phosphomutase, EC 5.4.2.6
   beta-D-glucose 1-phosphate(2-) ⇌ beta-D-glucose 6-phosphate(2-)  (intracellular)
   Genes: Lacal_0672 or MetaCyc_GHSZ_685_MONOMER

10. UDP-glucose:NAD+ 6-oxidoreductase, EC 1.1.1.22
   H2O + UDP-D-glucose(2-) + 2 NAD(+) ⇌ 3 H(+) + 2 NADH(2-) + UDP-alpha-D-glucuronate(3-)  (intracellular)
   Genes: Lacal_1047 or MetaCyc_GHSZ_1064_MONOMER

11. UDP-D-glucuronate carboxy-lyase (UDP-D-xylose-forming), EC 4.1.1.35
   H(+) + UDP-alpha-D-glucuronate(3-) ⇌ CO(2) + UDP-alpha-D-xylose  (intracellular)
   Genes: MetaCyc_GHSZ_1065_MONOMER

12. ATP:D-fructose 6-phosphotransferase, EC 2.7.1.1, 2.7.1.4
   H(+) + ADP + beta-D-fructofuranose 6-phosphate(2-) ⇌ beta-D-fructofuranose + ATP  (intracellular)
   Genes: Lacal_2504

13. sucrose alpha-glucohydrolase, EC 3.2.1.20, 3.2.1.21, 3.2.1.22, 3.2.1.26, 3.2.1.48
   sucrose + H2O ⇌ beta-D-fructofuranose + alpha-D-glucose  (intracellular)
   Genes: Lacal_0669 or Lacal_2680

14. maltose glucohydrolase, EC 3.2.1.20
   maltose + H2O ⇌ 2 alpha-D-glucose  (intracellular)
   Genes: Lacal_0669 or Lacal_2680

Genes: Lacal_0808, MetaCyc_GHSZ_823_MONOMER, Lacal_1047, MetaCyc_GHSZ_1064_MONOMER, Lacal_2504, Lacal_0669, Lacal_2680, Lacal_2682, MetaCyc_GHSZ_2727_MONOMER, Lacal_2681, Lacal_0672, MetaCyc_GHSZ_685_MONOMER, Lacal_0671, Lacal_0668, Lacal_0831, Lacal_2683, MetaCyc_GHSZ_1065_MONOMER, MetaCyc_GHSZ_2027_MONOMER